One subsystem of Path2Models BMID000000140899, a genome-scale metabolic model of Streptococcus suis (strain SC84): 1 reaction and 3 genes.
The model assigns no subsystems; reactions are grouped by the KEGG pathway of their KEGG reaction, so a group may be only a fragment of its pathway. Arrows are two-way because the pipeline did not curate directions.

1. sedoheptulose-7-phosphate:D-glyceraldehyde-3-phosphate glycolaldehydetransferase, EC 2.2.1.-, 2.2.1.1
   sedoheptulose 7-phosphate(2-) + 1-deoxy-1-imino-D-erythrose 4-phosphate ⇌ 3-amino-3-deoxy-D-fructose 6-phosphate + D-ribose 5-phosphate  (intracellular)
   Genes: SSUSC84_0173 or SSUSC84_0174 or SSUSC84_1861
   KEGG R06590

Subsystem: Biosynthesis of ansamycins